soybeangeorge (diCenzo-Lab/011_2023_Soybean_FBA), a genome-scale metabolic model of an organism or community that the file does not name: subsystems with one or two reactions (part 3 of 4)
The model file names no subsystems; reactions are grouped by the subsystem or pathway that their identifiers have in BiGG, VMH, KEGG or MetaCyc, so a group may be only a fragment of its pathway.

retinol biosynthesis
1. retinol: NADP+ oxidoreductase
   NADP+ + all-trans-retinol ⇌ H+ + NADPH + all-trans-retinal  (cytosol)
   Genes: GN7V-59470 or GN7V-54358 or GN7V-52143 or GN7V-61167 or GN7V-48284 or GN7V-41331 or GN7V-63543 or GN7V-65234 or GN7V-65446 or GN7V-65522

superpathway of sulfide oxidation (Acidithiobacillus ferrooxidans)
1. RXN-10851
   2 H+ + 2 S-sulfanylglutathione ⇌ hydrogen sulfide + bisorganyltrisulfane  (cytosol)

L-glutamate degradation IV
1. 4-hydroxybutanoate:NADP+ oxidoreductase
   NADP+ + 4-hydroxybutanoate → H+ + NADPH + succinate semialdehyde  (cytosol)
   Genes: GN7V-48329 or GN7V-61279
2. 4-aminobutyrate--pyruvate transaminase
   4-AMINO-BUTYRATE m + pyruvate → L-alanine + succinate semialdehyde  (mitochondrion)

L-ascorbate biosynthesis V
1. rxn07491
   H+ + NADPH + aldehydo-D-galacturonate → NADP+ + aldehydo-L-galactonate  (cytosol)
2. galactonolactonase
   H+ + aldehydo-L-galactonate → H2O + L-galactono-1,4-lactone  (cytosol)

urate conversion to allantoin II
1. FAD-dependent urate hydroxylase
   H+ + NADH + oxygen + URATE c → NAD c + H2O + 5-hydroxyisourate  (cytosol)
   Genes: GN7V-41762

lupeol biosynthesis
1. lupeol synthase
   (3S)-2,3-epoxy-2,3-dihydrosqualene ⇌ lupeol  (cytosol)
   Genes: GN7V-64087 or GN7V-59744

free phenylpropanoid acid biosynthesis
1. rxn02554
   H+ + NADPH + oxygen + ferulate → NADP+ + H2O + 5-hydroxyferulate  (cytosol)
   Genes: GN7V-49962 or GN7V-50513
2. S-Adenosyl-L-methionine:3,4-dihydroxy-trans-cinnamate
   S-adenosyl-L-methionine + 5-hydroxyferulate → H+ + S-adenosyl-L-homocysteine + sinapate  (cytosol)

t-anethole biosynthesis
1. anol synthase
   NADPH + coumaryl acetate → NADP+ + ACET c + trans-anol  (cytosol)
2. trans-anol O-methyltransferase
   S-adenosyl-L-methionine + trans-anol → H+ + S-adenosyl-L-homocysteine + t-anethole  (cytosol)
   Genes: GN7V-46598

pyridoxal 5'-phosphate biosynthesis II
1. D-ribose 5-phosphate,D-glyceraldehyde 3-phosphate pyridoxal 5'-phosphate-lyase
   D-glyceraldehyde 3-phosphate + L-glutamine + keto-D-ribose 5-phosphate → H+ + 3 H2O + L-glutamate + phosphate + pyridoxal 5'-phosphate  (cytosol)
   Genes: GN7V-41274 or GN7V-42050 or GN7V-44377 or GN7V-47631 or GN7V-47785

D-galacturonate degradation III
1. L-glyceraldehyde reductase
   NADP+ + GLYCEROL c → H+ + NADPH + L-glyceraldehyde  (cytosol)

oxidized GTP and dGTP detoxification
1. 8-oxo-dGTP diphosphatase
   H2O + 8-oxo-dGTP → H+ + diphosphate + 8-oxo-dGMP  (cytosol)
   Genes: GN7V-44698 or GN7V-49923 or GN7V-42032 or GN7V-51401 or GN7V-66322 or GN7V-66363 or GN7V-66737
2. RXN-11397
   H2O + 8-oxo-GTP → H+ + diphosphate + 8-oxo-GMP  (cytosol)
   Genes: GN7V-44698 or GN7V-49923 or GN7V-42032 or GN7V-51401 or GN7V-66322 or GN7V-66737

glucosinolate biosynthesis from tryptophan
1. RXN-11413
   H+ + NADPH + oxygen + E-indol-3-ylacetaldoxime → NADP+ + 2 H2O + indole-3-acetonitrile oxide  (cytosol)
   Genes: GN7V-46368 or GN7V-63939 or GN7V-63631 or GN7V-45548 or GN7V-51560 or GN7V-62190 or GN7V-61100 or GN7V-49656 or GN7V-57100 or GN7V-54627 or GN7V-42369 or GN7V-48231 or GN7V-42142 or GN7V-60008 or GN7V-41931 or GN7V-65158
2. UDP-glucose:N-hydroxy-2-phenylethanethioamide
   UDP-α-D-glucose + indolylmethylthiohydroximate → UDP + indolylmethyl-desulfoglucosinolate  (cytosol)
   Genes: GN7V-43759 or GN7V-53440

glucosinolate biosynthesis from trihomomethionine
1. RXN-11416 c
   NADP+ + CPDQT-343 c → H+ + NADPH + CPD-12395 c  (cytosol)
2. RXNQT-4325
   UDP-α-D-glucose + 6-methylthiohexylhydroximate → H+ + UDP + 5-methylthiopentyldesulfoglucosinolate  (cytosol)
   Genes: GN7V-43759 or GN7V-53440

glucosinolate biosynthesis from tetrahomomethionine
1. RXNQT-4326
   UDP-α-D-glucose + 7-methylthioheptylhydroximate → H+ + UDP + 6-methylthiohexyldesulfoglucosinolate  (cytosol)
   Genes: GN7V-43759 or GN7V-53440
2. RXN-11417 c
   H+ + NADPH + oxygen + CPDQT-405 c → NADP+ + 2 H2O + CPD-12398 c  (cytosol)

glucosinolate biosynthesis from pentahomomethionine
1. RXNQT-4327
   UDP-α-D-glucose + 8-methylthiooctylhydroximate → H+ + UDP + 7-methylthioheptyldesulfoglucosinolate  (cytosol)
   Genes: GN7V-43759 or GN7V-53440
2. RXN-11418 c
   H+ + NADPH + oxygen + CPDQT-350 c → NADP+ + 2 H2O + CPD-12401 c  (cytosol)

glucosinolate biosynthesis from hexahomomethionine
1. RXNQT-4328
   UDP-α-D-glucose + 9-methylthiononylhydroximate → H+ + UDP + 8-methylthiooctyldesulfoglucosinolate  (cytosol)
   Genes: GN7V-43759 or GN7V-53440
2. RXN-11419 c
   H+ + NADPH + oxygen + CPDQT-262 c → NADP+ + 2 H2O + CPD-12404 c  (cytosol)

phloridzin biosynthesis
1. RXN-11468
   3 H+ + 3 malonyl-CoA + 4-dihydrocoumaroyl-CoA → 3 CO2 + 4 CoA + phloretin  (cytosol)

nonaprenyl diphosphate biosynthesis II
1. At-SPS1
   geranylgeranyl diphosphate + 5 DELTA3-ISOPENTENYL-PP c → 5 diphosphate + all-trans-nonaprenyl diphosphate  (cytosol)
   Genes: GN7V-45865 or GN7V-44331 or GN7V-45670 or GN7V-64966 or GN7V-62846 or GN7V-61139

stachyose degradation
1. R03634
   H2O + stachyose → raffinose + α-D-galactose  (cytosol)
   Genes: GN7V-52423 or GN7V-60720 or GN7V-62060
2. R06070
   H2O + raffinose → sucrose + α-D-galactose  (cytosol)
   Genes: GN7V-56545 or GN7V-55550 or GN7V-53410 or GN7V-48532 or GN7V-53469

(Z)-phenylmethanethial S-oxide biosynthesis
1. RXN-11524
   H2O + petiveriin → pyruvate + ammonium + phenylmethanesulfenate  (cytosol)
   Genes: GN7V-64935 or GN7V-65052 or GN7V-66151 or GN7V-66795 or GN7V-66872 or GN7V-66961 or GN7V-41903

norspermidine biosynthesis
1. carboxynorspermidine synthase
   NADP+ + H2O + carboxynorspermidine → H+ + NADPH + propane-1,3-diamine + L-aspartate-semialdehyde  (cytosol)
   Genes: GN7V-64826

spermidine biosynthesis II
1. carboxyspermidine synthase
   NADP+ + H2O + carboxyspermidine → H+ + NADPH + putrescine + L-aspartate-semialdehyde  (cytosol)
   Genes: GN7V-64826

salicylate glucosides biosynthesis I
1. RXN-11658
   salicylate + UDP-α-D-glucose → H+ + UDP + salicylate 2-O-β-D-glucoside  (cytosol)
   Genes: GN7V-52465 or GN7V-51816 or GN7V-42717 or GN7V-55129 or GN7V-46804 or GN7V-42579 or GN7V-53610 or GN7V-41356 or GN7V-58566 or GN7V-64817

salicylate glucosides biosynthesis III
1. RXN-11659
   salicylate + UDP-α-D-glucose → UDP + salicylate β-D-glucose ester  (cytosol)
   Genes: GN7V-52465 or GN7V-51816 or GN7V-42717 or GN7V-55129 or GN7V-46804 or GN7V-42579 or GN7V-53610 or GN7V-41356 or GN7V-58566 or GN7V-64817

benzoyl-beta-D-glucopyranose biosynthesis
1. RXN-11660
   UDP-α-D-glucose + benzoate → UDP + benzoyl-β-D-glucopyranose  (cytosol)
   Genes: GN7V-52465 or GN7V-51816 or GN7V-64817

pyruvate fermentation to butanoate
1. (S)-3-Hydroxybutanoyl-CoA:NAD+ oxidoreductase
   NAD c + (S)-3-hydroxybutanoyl-CoA ⇌ H+ + NADH + acetoacetyl-CoA  (cytosol)
   Genes: GN7V-46046 or GN7V-61677
2. (S)-3-hydroxybutanoyl-CoA dehydrogenase
   (S)-3-hydroxybutanoyl-CoA → H2O + crotonyl-CoA  (cytosol)
   Genes: GN7V-50298 or GN7V-63183 or GN7V-66931

salicylate glucosides biosynthesis II
1. RXN-11705
   UDP-α-D-glucose + gentisate → H+ + UDP + 2,5-dihydroxybenzoate 5-O-β-D-glucoside  (cytosol)
   Genes: GN7V-63091 or GN7V-50467 or GN7V-60547

lotaustralin degradation
1. RXN-9674
   H2O + lotaustralin → β-D-glucose + (2R)-2-hydroxy-2-methylbutanenitrile  (cytosol)
   Genes: GN7V-46267 or GN7V-58121 or GN7V-63805 or GN7V-50885 or GN7V-56280 or GN7V-56739 or GN7V-56685 or GN7V-62184 or GN7V-44095 or GN7V-55407 or GN7V-43185 or GN7V-49335 or GN7V-60498 or GN7V-54351 or GN7V-48140 or GN7V-59716 or GN7V-47387 or GN7V-41169 or GN7V-41120 or GN7V-52880
2. (2R)-2-Hydroxy-2-methylbutanenitrile butan-2-one-lyase (cyanide forming)
   (2R)-2-hydroxy-2-methylbutanenitrile → hydrogen cyanide + butan-2-one  (cytosol)

cholesterol biosynthesis (algae, late side-chain reductase)
1. 4α,14α-dimethyl-5α-cholesta-8,24-dien-3β-ol 14-demethylase
   2 H+ + 3 NADPH + 3 oxygen + 4α,14α-dimethyl-5α-cholesta-8,24-dien-3β-ol → 3 NADP+ + 4 H2O + FORMATE c + 4α-methyl-5α-cholesta-8,14,24-trien-3β-ol  (cytosol)

cholesterol biosynthesis III (via desmosterol)
1. RXN-11887 c
   H+ + NADH + oxygen + 5α-cholesta-7,24-dien-3β-ol → NAD c + 2 H2O + CPD-8646 c  (cytosol)

sesquiterpenoid phytoalexins biosynthesis
1. (-)-vetispiradiene monooxygenase
   H+ + NADPH + oxygen + (-)-vetispiradiene → NADP+ + H2O + solavetivol  (cytosol)
   Genes: GN7V-50916 or GN7V-57284 or GN7V-58041 or GN7V-60245 or GN7V-51836 or GN7V-63708 or GN7V-52476 or GN7V-47294 or GN7V-45415 or GN7V-61179 or GN7V-45241 or GN7V-45151 or GN7V-57112 or GN7V-59282 or GN7V-51840 or GN7V-44841 or GN7V-62758 or GN7V-56132 or GN7V-44716 or GN7V-50215 or GN7V-56054 or GN7V-49389 or GN7V-61341 or GN7V-52004 or GN7V-43073 or GN7V-48167 or GN7V-42165 or GN7V-47864 or GN7V-47967 or GN7V-53480 or GN7V-46981 or GN7V-52571 or GN7V-46773 or GN7V-40560 or GN7V-54548
2. solavetivol monooxygenase
   H+ + NADPH + oxygen + solavetivol → NADP+ + 2 H2O + solavetivone  (cytosol)
   Genes: GN7V-50916 or GN7V-57284 or GN7V-58041 or GN7V-60245 or GN7V-51836 or GN7V-63708 or GN7V-52476 or GN7V-47294 or GN7V-45415 or GN7V-61179 or GN7V-45241 or GN7V-45151 or GN7V-57112 or GN7V-59282 or GN7V-51840 or GN7V-44841 or GN7V-62758 or GN7V-56132 or GN7V-44716 or GN7V-50215 or GN7V-56054 or GN7V-49389 or GN7V-61341 or GN7V-52004 or GN7V-43073 or GN7V-48167 or GN7V-42165 or GN7V-47864 or GN7V-47967 or GN7V-53480 or GN7V-46981 or GN7V-52571 or GN7V-46773 or GN7V-40560 or GN7V-54548

assimilatory sulfate reduction III
1. AMP,sulfite:thioredoxin-disulfide oxidoreductase (adenosine-5'-phosphosulfate-forming)
   2 H+ + AMP + SO3 c + an oxidized thioredoxin → adenosine 5'-phosphosulfate + a reduced thioredoxin  (cytosol)
   Genes: GN7V-57753 or GN7V-57103 or GN7V-53124

indole-3-acetate biosynthesis II
1. N,N-dihydroxy-L-tryptophan carboxy-lyase
   H+ + N,N-dihydroxy-L-tryptophan → CO2 + H2O + E-indol-3-ylacetaldoxime  (cytosol)
2. indole-3-pyruvate monooxygenase
   H+ + NADPH + oxygen + indole-3-pyruvate → NADP+ + CO2 + H2O + indole-3-acetate  (cytosol)
   Genes: GN7V-58230 or GN7V-63432 or GN7V-63289 or GN7V-56938 or GN7V-51016 or GN7V-55993 or GN7V-50664 or GN7V-53244 or GN7V-44017 or GN7V-50074 or GN7V-43875 or GN7V-61725 or GN7V-63079 or GN7V-55153 or GN7V-60381 or GN7V-45832 or GN7V-42828 or GN7V-42814 or GN7V-48168 or GN7V-47273 or GN7V-59337 or GN7V-47073 or GN7V-46483 or GN7V-46511

4-hydroxyindole-3-carbonyl nitrile biosynthesis
1. indol-3-ylacetaldoxime isomerase
   E-indol-3-ylacetaldoxime ⇌ (Z)-indol-3-ylacetaldoxime  (cytosol)

cinnamate and 3-hydroxycinnamate degradation to 2-hydroxypentadienoate
1. 2-hydroxy-6-ketononotrienedioate hydrolase
   H2O + (2Z,4E,7E)-2-hydroxy-6-oxonona-2,4,7-triene-1,9-dioate → H+ + fumarate + (2Z)-2-hydroxypenta-2,4-dienoate  (cytosol)
   Genes: GN7V-64820 or GN7V-65582 or GN7V-66074 or GN7V-66544 or GN7V-66962

D-galactose degradation IV
1. β-D-galactose reductase
   NADP+ + galactitol ⇌ H+ + NADPH + β-D-galactose  (cytosol)
   Genes: GN7V-58316 or GN7V-57627 or GN7V-47279 or GN7V-51172 or GN7V-57066 or GN7V-64125 or GN7V-55080 or GN7V-60903 or GN7V-47739 or GN7V-41103 or GN7V-45977 or GN7V-63791

Triacylglycerol degradation
1. GA 56
   H2O + tributyrin → H+ + butanoate + 1,2-dibutyrin  (cytosol)
   Genes: GN7V-66374

spermine and spermidine degradation III
1. AtPAO3
   oxygen + H2O + spermidine → hydrogen peroxide + 3-aminopropanal + putrescine  (cytosol)
   Genes: GN7V-57491 or GN7V-57836 or GN7V-59157 or GN7V-56338 or GN7V-44932 or GN7V-43756 or GN7V-49764 or GN7V-60976 or GN7V-60836 or GN7V-47911 or GN7V-53484 or GN7V-41254 or GN7V-53025 or GN7V-40510 or GN7V-58466 or GN7V-46016 or GN7V-62231 or GN7V-59659 or GN7V-48571 or GN7V-60367 or GN7V-59372 or GN7V-64417

solasodine glycosylation
1. UDP-glucose:sterol 3-O-beta-D-glucosyltransferase
   UDP-α-D-glucose + solasodine → H+ + UDP + solasodine 3-O-β-D-glucopyranoside  (cytosol)
   Genes: GN7V-43278 or GN7V-64261 or GN7V-48002 or GN7V-64797

gallate biosynthesis
1. 3-dehydroshikimate dehydrogenase
   NADP+ + 3-dehydroshikimate → H+ + NADPH + 3,5-didehydroshikimate  (cytosol)
   Genes: GN7V-64219 or GN7V-63374 or GN7V-59393
2. RXN-12132
   3,5-didehydroshikimate → gallate  (cytosol)

L-rhamnose degradation II
1. 2-keto-3-deoxy-L-rhamnoate aldolase
   2-dehydro-3-deoxy-L-rhamnonate → pyruvate + (S)-lactaldehyde  (cytosol)
   Genes: GN7V-56328
2. NADP+ L-lactaldehyde dehydrogenase
   NADP+ + H2O + (S)-lactaldehyde → 2 H+ + NADPH + (S)-lactate  (cytosol)

UTP and CTP dephosphorylation II
1. UTP diphosphohydrolase
   2 H2O + UTP c → 2 H+ + 2 phosphate + UMP  (cytosol)
   Genes: GN7V-45860 or GN7V-61299 or GN7V-61016 or GN7V-63180
2. ATP diphosphohydrolase (phosphate-forming)
   2 H2O + CTP c → 2 H+ + 2 phosphate + CMP  (cytosol)

sulfoquinovosyl diacylglycerol biosynthesis
1. UDP-6-sulfo-6-deoxyglucose sulfohydrolase
   H+ + UDP-α-D-glucose + SO3 c → H2O + UDP-α-D-sulfoquinovopyranose  (cytosol)
   Genes: GN7V-54237 or GN7V-61252

staphyloxanthin biosynthesis
1. presqualene diphosphate synthase
   2 (2E,6E)-farnesyl diphosphate → presqualene diphosphate + diphosphate  (cytosol)
   Genes: GN7V-64978 or GN7V-42480 or GN7V-57575

scopoletin biosynthesis
1. feruloyl-coA 6'-hydroxylase
   oxygen + 2-oxoglutarate + feruloyl-CoA → CO2 + succinate + 6'-hydroxyferuloyl-CoA  (cytosol)
   Genes: GN7V-51845 or GN7V-45410 or GN7V-63199 or GN7V-45114 or GN7V-52947 or GN7V-51512 or GN7V-41871 or GN7V-62769 or GN7V-64034 or GN7V-66167
2. RXN-12350
   6'-hydroxyferuloyl-CoA → CoA + scopoletin  (cytosol)

jasmonoyl-L-isoleucine inactivation
1. RXN-12421
   H+ + NADPH + oxygen + (+)-7-iso-jasmonoyl-L-isoleucine → NADP+ + H2O + (3R, 7S)-12-hydroxy-jasmonoyl-L-isoleucine  (cytosol)
   Genes: GN7V-64075 or GN7V-45009 or GN7V-44606 or GN7V-43920 or GN7V-60707 or GN7V-60147 or GN7V-61164 or GN7V-59347 or GN7V-49168 or GN7V-52831 or GN7V-55320

λ-carrageenan degradation
1. RXN-12428
   H2O + neo-λ-carrahexaose → neo-λ-carratetraose + neo-λ-carrabiose  (cytosol)
   Genes: GN7V-66462 or GN7V-66800

homophytochelatin biosynthesis
1. RXN-12529
   GLUTATHIONE c + homoglutathione → GLY c + γ-Glu-Cys-γ-Glu-Cys-β-Ala  (cytosol)
   Genes: GN7V-55332 or GN7V-47843 or G-14597

ethylene biosynthesis III (microbes)
1. RXN-12541
   2 oxygen + 2 IRON(II) c → 2 Fe3+ + 2 superoxide anion  (cytosol)

4-oxopentanoate degradation
1. RXN-12561
   acetyl-CoA + propanoyl-CoA → CoA + β-ketovaleryl-CoA  (cytosol)

base-degraded thiamine salvage
1. 4-amino-5-aminomethyl-2-methylpyrimidine aminohydrolase
   H2O + aminomethylpyrimidine → ammonium + hydroxymethylpyrimidine  (cytosol)
   Genes: GN7V-65490 or GN7V-66638

chrysoeriol biosynthesis
1. luteolin O-methyltransferase
   S-adenosyl-L-methionine + luteolin → H+ + S-adenosyl-L-homocysteine + chrysoeriol  (cytosol)
   Genes: GN7V-63765 or GN7V-61761 or GN7V-49716 or GN7V-60969 or GN7V-56670 or G-11281

glutathione degradation (DUG pathway-yeast)
1. glutathione hydralase (periplasmic)
   H2O + GLUTATHIONE c → L-glutamate + L-cysteinyl-glycine  (cytosol)
   Genes: GN7V-54697 or GN7V-52966 or GN7V-59635 or GN7V-44731 or GN7V-46518

sphingolipid biosynthesis (yeast)
1. RXN-12642
   NADP+ + sphinganine (C20) → H+ + NADPH + 3-dehydrosphinganine (C20)  (cytosol)
   Genes: GN7V-42081 or GN7V-58504

6-gingerol analog biosynthesis (engineered)
1. RXN-12669
   oxygen + octanoyl-CoA → hydrogen peroxide + trans-oct-2-enoyl-CoA  (cytosol)
2. (S)-3-hydroxyoctanoyl-CoA dehydrogenase
   NAD c + (S)-3-hydroxyoctanoyl-CoA → H+ + NADH + 3-oxooctanoyl-CoA  (cytosol)

pyrethrin I biosynthesis
1. pyrethrin I synthase
   (1R,3R)-chrysanthemoyl CoA + (S)-pyrethrolone → CoA + pyrethrin I  (cytosol)
   Genes: GN7V-45751 or GN7V-42801 or GN7V-48485 or GN7V-41575 or GN7V-53493 or GN7V-65368 or GN7V-65664 or GN7V-66201 or GN7V-66297 or GN7V-67083
2. pyrethrin I hydrolase
   H2O + pyrethrin I → H+ + (S)-pyrethrolone + (1R)-trans-chrysanthemate  (cytosol)
   Genes: GN7V-45751 or GN7V-42801 or GN7V-48485 or GN7V-41575 or GN7V-53493 or GN7V-65368 or GN7V-65664 or GN7V-66201 or GN7V-66297 or GN7V-67083

superpathway of cholesterol degradation I (cholesterol oxidase)
1. 4,5-9,10-diseco-3-hydroxy-5,9,17-trioxoandrosta-1(10),2-diene-4-oate hydrolase
   H2O + (1E,2Z)-3-hydroxy-5,9,17-trioxo-4,5:9,10-disecoandrosta-1 (10),2-dien-4-oate → H+ + 3-[(3aS,4S,7aS)-7a-methyl-1,5-dioxo-octahydro-1H-inden-4-yl]propanoate + (2Z,4Z)-2-hydroxyhexa-2,4-dienoate  (cytosol)
   Genes: GN7V-65872 or GN7V-66399 or GN7V-66713 or GN7V-66799 or GN7V-66974

Diterpenoid biosynthesis
1. rxn04227
   H+ + NADPH + oxygen + abieta-7,13-dien-18-ol → NADP+ + 2 H2O + abieta-7,13-diene-18-al  (cytosol)
   Genes: GN7V-64764 or GN7V-65175 or GN7V-66100 or GN7V-66315 or GN7V-66491 or GN7V-66599 or GN7V-44311 or GN7V-44700 or GN7V-45267 or GN7V-46757 or GN7V-51186 or GN7V-51473 or GN7V-52814 or GN7V-53093 or GN7V-53890 or GN7V-54698 or GN7V-56298 or GN7V-58726 or GN7V-60409 or GN7V-60509

L-ascorbate degradation III
1. RXN-12869
   oxygen + 2 L-dehydro-ascorbate → 2 H+ + 2 cyclic-2,3-O-oxalyl-L-threonate  (cytosol)
2. RXN-12872
   cyclic-2,3-O-oxalyl-L-threonate ⇌ cyclic- 3,4-O-oxalyl-L-threonate  (cytosol)

dTDP-D-olivose, dTDP-D-oliose and dTDP-D-mycarose biosynthesis
1. dTDP-4-oxo-2,6-dideoxy-D-glucose 4-ketoreductase (dTDP-D-oliose producing)
   NADP+ + dTDP-D-oliose → H+ + NADPH + dTDP-4-oxo-2,6-dideoxy-α-D-glucose  (cytosol)
   Genes: GN7V-66815

dTDP-D-forosamine biosynthesis
1. RXN-12943
   H+ + dTDP-(2R,6S)-6-hydroxy-2-methyl-3-oxo-3,6-dihydro-2H-pyran-4-olate → dTDP-3,4-didehydro-2,6-dideoxy-α-D-glucose  (cytosol)

umbelliferone biosynthesis
1. 4-coumaroyl-CoA 2'-hydroxylase
   oxygen + 2-oxoglutarate + 4-coumaryl-CoA → CO2 + succinate + 2,4-dihydroxycinnamoyl-CoA  (cytosol)
   Genes: GN7V-51845 or GN7V-45410 or GN7V-63199 or GN7V-52947 or GN7V-51512 or GN7V-66167
2. RXN-12965
   2,4-dihydroxycinnamoyl-CoA → CoA + umbelliferone  (cytosol)

nicotine degradation I (pyridine pathway)
1. 2-oxoglutaramate amidase
   H2O + 2-oxoglutaramate → 2-oxoglutarate + ammonium  (cytosol)

nicotine degradation II (pyrrolidine pathway)
1. RXN-13077
   H+ + H2O + N-methylmyosmine → pseudooxynicotine  (cytosol)

kanamycin biosynthesis
1. 2-deoxystreptamine glucosyltransferase
   UDP-α-D-glucose + 2-deoxystreptamine → H+ + UDP + 2'-deamino-2'-hydroxyparomamine  (cytosol)
   Genes: GN7V-64920
2. 2-deoxystreptamine N-acetyl-D-glucosaminyltransferase
   UDP-N-acetyl-α-D-glucosamine + 2-deoxystreptamine → H+ + UDP + 2'-N-acetylparomamine  (cytosol)
   Genes: GN7V-64920

NADPH repair (eukaryotes)
1. (6S)-6beta-hydroxy-1,4,5,6-tetrahydronicotinamide-adenine-dinucleotide-phosphate hydro-lyase (ATP-hydrolysing; NADPH-forming)
   ATP + (S)-NADPHX → H+ + NADPH + phosphate + ADP  (cytosol)
   Genes: GN7V-65869 or GN7V-65879

NADPH repair (prokaryotes)
1. (6R)-6beta-hydroxy-1,4,5,6-tetrahydronicotinamide-adenine-dinucleotide-phosphate 6-epimerase
   (R)-NADPHX ⇌ (S)-NADPHX  (cytosol)
   Genes: GN7V-51722 or GN7V-65459

2,2'-dihydroxybiphenyl degradation
1. 2,2'-dihydroxybiphenyl-3-monooxygenase
   H+ + NADH + oxygen + 2,2'-dihydroxybiphenyl → NAD c + H2O + 2,2',3-trihydroxybiphenyl  (cytosol)
   Genes: GN7V-64334 or GN7V-53294
2. trihydroybiphenyl 3'-monooxygenase
   H+ + NADH + oxygen + 2,2',3-trihydroxybiphenyl → NAD c + H2O + 2,2',3,3'-tetrahydroxybiphenyl  (cytosol)
   Genes: GN7V-64334 or GN7V-53294

2-propylphenol degradation
1. 2-propylphenol-3-monooxygenase
   H+ + NADH + oxygen + 2-propylphenol → NAD c + H2O + 3-propylcatechol  (cytosol)
   Genes: GN7V-64334 or GN7V-53294

2-isopropylphenol degradation
1. 2-isopropylphenol-3-monooxygenase
   H+ + NADH + oxygen + 2-isopropylphenol → NAD c + H2O + 3-isopropylcatechol  (cytosol)
   Genes: GN7V-64334 or GN7V-53294

(S)-propane-1,2-diol degradation
1. propanol dehydrogenase
   NAD c + n-propanol → H+ + NADH + propanal  (cytosol)

UREA CYCLE
1. carbamoyl-phosphate synthase
   2 ATP + ammonium + hydrogen carbonate → 2 H+ + phosphate + 2 ADP + carbamoyl-phosphate  (cytosol)
   Genes: GN7V-62829 or GN7V-62090 or GN7V-64537 or GN7V-65751 or GN7V-65991 or GN7V-43803 or GN7V-46118 or GN7V-48118 or GN7V-49924

5-nitroanthranilate degradation
1. 2-oxo-3-(5-oxofuran-2-ylidene)propanoate lactonase
   H2O + 2-oxo-3-(5-oxofuran-2-ylidene)propanoate → H+ + maleylpyruvate  (cytosol)
   Genes: GN7V-65337 or GN7V-66673

hypusine biosynthesis
1. rxn07308
   NAD c + spermidine → H+ + NADH + dehydrospermidine  (cytosol)
   Genes: GN7V-57380

daphnetin modification
1. flavonol 3-O-glucosyltransferase
   UDP-α-D-glucose + daphnetin → H+ + UDP + 3-O-β-D-glucosyl-daphnetin  (cytosol)
   Genes: GN7V-46440 or GN7V-43572

ginsenosides biosynthesis
1. β-amyrin 28-oxidase
   2 H+ + 3 NADPH + 3 oxygen + β-amyrin → 3 NADP+ + 4 H2O + oleanolate  (cytosol)
   Genes: GN7V-63465 or GN7V-49283 or GN7V-58057 or GN7V-61613 or GN7V-49388 or GN7V-47245 or GN7V-47142 or GN7V-65190 or GN7V-65518
2. R_RXN-14978_c
   H+ + NADPH + oxygen + protopanaxadiol → NADP+ + H2O + protopanaxatriol  (cytosol)
   Genes: GN7V-58584

phenylethanol biosynthesis
1. phenylacetaldehyde reductase
   H+ + NADPH + phenylacetaldehyde → NADP+ + 2-phenylethanol  (cytosol)
   Genes: GN7V-57757

nitric oxide biosynthesis I (plants)
1. RXN-13564
   2 H+ + 2 NADPH + 2 oxygen + 2 L-arginine → 2 NADP+ + 2 H2O + 2 Nω-hydroxy-L-arginine  (cytosol)
   Genes: GN7V-66572 or GN7V-43585 or GN7V-46979 or GN7V-48894 or GN7V-60362
2. RXN-13565
   NADPH + 2 oxygen + 2 Nω-hydroxy-L-arginine → H+ + NADP+ + 2 H2O + 2 L-citrulline + 2 nitric oxide  (cytosol)
   Genes: GN7V-66572 or GN7V-43585 or GN7V-46979 or GN7V-48894 or GN7V-60362

cocaine biosynthesis
1. R_RXN-13587_c
   NADP+ + ecgonine methyl ester ⇌ 2 H+ + NADPH + methyl ecgonone  (cytosol)
   Genes: GN7V-51488 or GN7V-45214 or GN7V-51032 or GN7V-54226 or GN7V-54996 or GN7V-52765 or GN7V-66668

spinosyn A biosynthesis
1. spinosyn tricyclic macrolactone synthase
   11-dehydro-15-oxo spinosyn macrolactone ⇌ spinosyn tricyclic macrolactone  (cytosol)
   Genes: GN7V-65828 or GN7V-67174

4-hydroxy-2-nonenal detoxification
1. RXN-13675
   H2O + 4-hydroxy-2-nonenal-glutathione conjugate → L-glutamate + 4-hydroxy-2-nonenal-[Cys-Gly] conjugate  (cytosol)

Retinol metabolism
1. retinal oxidase
   oxygen + H2O + all-trans-retinal → H+ + hydrogen peroxide + all-trans-retinoate  (cytosol)

botryococcenes and methylated squalene biosynthesis
1. Botryococcus squalene synthase
   NADP+ + diphosphate + squalene → H+ + NADPH + presqualene diphosphate  (cytosol)

UDP-N-acetyl-D-galactosamine biosynthesis III
1. UDP-N-acetylgalactosamine diphosphorylase
   H+ + UTP c + N-acetyl-α-D-galactosamine 1-phosphate → diphosphate + UDP-N-acetyl-α-D-galactosamine  (cytosol)
   Genes: GN7V-50492 or GN7V-61639

quercetin triglucoside biosynthesis
1. quercetin 3-glycoside 2"-glucosyltransferase
   UDP-α-D-glucose + quercetin 3-O-sophoroside → H+ + UDP + quercetin 3-O-β-D-glucosyl-(1->2)-glucosyl-(1->2)-β-D-glucoside  (cytosol)

UTP and CTP dephosphorylation I
1. Uridine 5'-monophosphate phosphohydrolase
   H2O + UMP → phosphate + uridine  (cytosol)
2. Cytidine-5'-monophosphate phosphohydrolase
   H2O + CMP → phosphate + cytidine  (cytosol)
   Genes: GN7V-52353

wogonin metabolism
1. R_RXN-14060_c
   UDP-α-D-glucuronate + wogonin → H+ + UDP + wogonin 7-O-β-D-glucuronate  (cytosol)
2. wogonin 7-O-glucosyltransferase
   UDP-α-D-glucose + wogonin → H+ + UDP + wogonin 7-O-β-D-glucoside  (cytosol)

L-arginine degradation I (arginase pathway)
1. L-Glutamate 5-semialdehyde:NAD+ oxidoreductase
   NAD c + H2O + L-GLUTAMATE GAMMA-SEMIALDEHYDE c → 2 H+ + NADH + L-glutamate  (cytosol)
   Genes: GN7V-50855 or GN7V-60980 or GN7V-56669 or GN7V-42487 or GN7V-57771

tunicamycin biosynthesis
1. Uridine triphosphate pyrophosphohydrolase
   H2O + UTP c → H+ + diphosphate + UMP  (cytosol)

cannabinoid biosynthesis
1. hexanoyl-CoA synthetase
   CoA + ATP + hexanoate → diphosphate + AMP + hexanoyl-CoA  (cytosol)

baicalein degradation (hydrogen peroxide detoxification)
1. baicalein peroxidase
   hydrogen peroxide + baicalein → 2 H2O + 6,7-dehydrobaicalein  (cytosol)
   Genes: GN7V-63167 or GN7V-45652 or GN7V-49340 or GN7V-53630 or GN7V-54382 or GN7V-60218 or GN7V-54163 or GN7V-59051

Fatty acid elongation
1. decanoyl-CoA C-acyltransferase
   acetyl-CoA + decanoyl-CoA → CoA + 3-oxododecanoyl-CoA  (cytosol)
2. hexanoyl-CoA C-acyltransferase
   acetyl-CoA + hexanoyl-CoA → CoA + 3-oxooctanoyl-CoA  (cytosol)

L-methionine degradation II
1. L-methionine methanethiol-lyase
   MET c → H+ + methanethiol + (2Z)-2-aminobut-2-enoate  (cytosol)
   Genes: GN7V-46373 or GN7V-57871 or GN7V-42135 or GN7V-64903 or GN7V-66305

ternatin C3 biosynthesis
1. delphinidin 3-(6"-malonyl)glucoside-3',5'-diglucoside-6"'-p-coumaroyltransferase
   1-O-(4-coumaroyl)-β-D-glucose + ternatin C5 → β-D-glucose + ternatin C3  (cytosol)
   Genes: GN7V-46161 or GN7V-42523 or GN7V-48661 or GN7V-58618 or GN7V-47401 or GN7V-66486

2-chloroacrylate degradation I
1. (S)-2-chloropropanoate:NADP+ oxidoreductase
   NADP+ + (S)-2-chloropropanoate → H+ + NADPH + 2-chloroacrylate  (cytosol)
   Genes: GN7V-65104

UDP-N-acetyl-beta-L-fucosamine biosynthesis
1. R_RXN-14759_c
   UDP-2-acetamido-2,6-dideoxy-β-L-arabino-hexul-4-ose → UDP-2-acetamido-2,6-dideoxy-β-L-lyxo-4-hexulose  (cytosol)
   Genes: GN7V-65668

lincomycin A biosynthesis
1. R_RXN-14812_c
   D-fructose 6-phosphate ⇌ β-D-fructofuranose 6-phosphate  (cytosol)

octanoyl-[acyl-carrier protein] biosynthesis (mitochondria, yeast)
1. R_RXN-14972_c
   3 H+ + 2 NADPH + a malonyl-[acp] + a 3-oxo-hexanoyl-[acp] → 2 NADP+ + CO2 + H2O + a holo-[acyl-carrier protein] + a 3-oxo-octanoyl-[acp]  (cytosol)
2. R_RXN-14973_c
   2 H+ + 2 NADPH + a 3-oxo-octanoyl-[acp] → 2 NADP+ + H2O + octanoyl-ACP  (cytosol)

methylphosphonate degradation II
1. R_RXN-14995_c
   H2O + 5-phospho-α-D-ribose 1,2-cyclic phosphate → H+ + D-ribofuranose 2,5-bisphosphate  (cytosol)
   Genes: GN7V-64670 or GN7V-65657 or GN7V-66022 or GN7V-66454
2. R_RXN-14996_c
   H2O + D-ribofuranose 2,5-bisphosphate → phosphate + D-ribofuranose 5-phosphate  (cytosol)
   Genes: GN7V-64670 or GN7V-65657 or GN7V-66022 or GN7V-66454

phosphatidate biosynthesis (yeast)
1. acylglycerone phosphate reductase
   H+ + NADPH + 1-oleoyl-2-lyso-glycerone phosphate → NADP+ + 1-oleyl-2-lyso-phosphatidate  (cytosol)
   Genes: GN7V-54978 or GN7V-66930

phospholipid remodeling (phosphatidylcholine, yeast)
1. phospholipase A2
   H2O + 1,2-dipalmitoyl-phosphatidylcholine → H+ + palmitate + 1-16:0-2-lysophosphatidylcholine  (cytosol)
2. 1-acylglycerophosphocholine O-acyltransferase
   palmitoyl-CoA + 1-16:0-2-lysophosphatidylcholine ⇌ CoA + 1,2-dipalmitoyl-phosphatidylcholine  (cytosol)
   Genes: GN7V-64994 or GN7V-65233 or GN7V-66036 or GN7V-66123

glycine betaine degradation I
1. L-Serine hydro-lyase (deaminating)
   SER c → H+ + H2O + 2-aminoprop-2-enoate  (cytosol)
   Genes: GN7V-64301 or GN7V-57026

L-cysteine degradation II
1. R_RXN-15129_c
   L-cysteine → H+ + hydrogen sulfide + 2-aminoprop-2-enoate  (cytosol)

L-phenylalanine biosynthesis III (cytosolic, plants)
1. phenylpyruvate aminotransferase
   2-oxo-3-phenylpropanoate + TYR c ⇌ 4-hydroxyphenylpyruvate + PHE c  (cytosol)
   Genes: GN7V-50780 or GN7V-43055 or GN7V-52548

sulfoquinovose degradation I
1. R_RXN-15297_c
   ATP + 6-deoxy-6-sulfo-D-fructose → H+ + ADP + 6-deoxy-6-sulfo-D-fructose 1-phosphate  (cytosol)
   Genes: GN7V-64612 or GN7V-66472 or GN7V-66968

cyanidin dimalonylglucoside biosynthesis
1. cyanidin 3-O-β-glucoside-6"-O-malonyltransferase
   malonyl-CoA + cyanidin-3-O-β-D-glucoside → CoA + cyanidin 3-O-(6"-O-malonyl)-β-glucoside  (cytosol)
   Genes: GN7V-59739

elloramycin biosynthesis
1. ElmD
   S-adenosyl-L-methionine + 12-demethyl-elloramycin → H+ + S-adenosyl-L-homocysteine + elloramycin  (cytosol)
   Genes: GN7V-65460 or GN7V-65477 or GN7V-65543

(+)-secoisolariciresinol diglucoside biosynthesis
1. (+)-secoisolariciresinol glucosyltransferase
   UDP-α-D-glucose + (+)-secoisolariciresinol → H+ + UDP + (+)-secoisolariciresinol monoglucoside  (cytosol)
   Genes: GN7V-56229 or GN7V-56997 or GN7V-61846 or GN7V-54430 or GN7V-47476 or GN7V-47445
2. (+)-secoisolariciresinol monoglucoside glucosyltransferase
   UDP-α-D-glucose + (+)-secoisolariciresinol monoglucoside → H+ + UDP + (+)-secoisolariciresinol diglucoside  (cytosol)
   Genes: GN7V-56229 or GN7V-56997 or GN7V-61846 or GN7V-54430 or GN7V-47476 or GN7V-47445

caffeine degradation V (bacteria, via trimethylurate)
1. 1,3,7-trimethyl-5-hydroxyisourate hydrolase
   H2O + 1,3,7-trimethyl-5-hydroxyisourate → H+ + 3,6,8-trimethyl-2-oxo-4-hydroxy-4-carboxy-5-ureidoimidazoline  (cytosol)

linuron degradation
1. linuron hydrolase
   H2O + linuron → CO2 + 3,4-dichloroaniline + N,O-dimethylhydroxylamine  (cytosol)
   Genes: GN7V-60325 or GN7V-66391

starch degradation III
1. starch phosphorylase
   phosphate + STARCH c → α-D-glucose 1-phosphate  (cytosol)

GDP-L-galactose biosynthesis
1. GDPmannose 3,5-epimerase
   GDP-α-D-mannose ⇌ GDP-β-L-galactose  (cytosol)
   Genes: GN7V-41117 or GN7V-48922 or GN7V-53540 or GN7V-54869 or GN7V-61321
2. rxn07487
   GDP-α-D-mannose → GDP-β-L-gulose  (cytosol)
   Genes: GN7V-61321 or GN7V-48922 or GN7V-54869 or GN7V-53540 or GN7V-41117

curcuminoid biosynthesis
1. trans-Cinnamate:CoA ligase (AMP-forming)
   CoA + ATP + trans-cinnamate → diphosphate + AMP + (E)-cinnamoyl-CoA  (cytosol)
   Genes: GN7V-46125 or GN7V-52216 or GN7V-50622 or GN7V-55463 or GN7V-50616 or GN7V-50615 or GN7V-62128 or GN7V-42917 or GN7V-42246 or GN7V-41835 or GN7V-53578 or GN7V-53269 or GN7V-59036 or GN7V-54556

plastoquinol-9 biosynthesis I
1. all-trans-nonaprenyl-diphosphate:homogentisate nonaprenyltransferase(decarboxylating)
   H+ + all-trans-nonaprenyl diphosphate + homogentisate → CO2 + diphosphate + 2-methyl-6-all-trans-nonaprenyl-1,4-benzoquinol  (cytosol)
   Genes: GN7V-63191 or GN7V-62864 or GN7V-64539 or GN7V-64624 or GN7V-65698 or GN7V-66911
2. RXN-2762
   S-adenosyl-L-methionine + 2-methyl-6-all-trans-nonaprenyl-1,4-benzoquinol → H+ + S-adenosyl-L-homocysteine + plastoquinol-9  (cytosol)
   Genes: GN7V-65297 or GN7V-65946 or GN7V-42964 or GN7V-48246 or GN7V-52897 or GN7V-57011 or GN7V-60519

formaldehyde oxidation II (glutathione-dependent)
1. S-(hydroxymethyl)glutathione synthase
   S-hydroxymethylglutathione ⇌ formaldehyde + GLUTATHIONE c  (cytosol)
2. S-Formylglutathione hydrolase
   H2O + S-formylglutathione → H+ + FORMATE c + GLUTATHIONE c  (cytosol)
   Genes: GN7V-41265 or GN7V-46599

indole-3-acetate activation I
1. IAA-Ala conjugate hydrolase
   H2O + indole-3-acetyl-alanine → indole-3-acetate + L-ALPHA-ALANINE c  (cytosol)
   Genes: GN7V-41074 or GN7V-43532 or GN7V-44407 or GN7V-50505 or GN7V-50625 or GN7V-51388 or GN7V-53369 or GN7V-53372 or GN7V-55777 or GN7V-57320 or GN7V-59981 or GN7V-61649 or GN7V-63410
2. IAA-Leu conjugate hydrolase
   H2O + indole-3-acetyl-leucine → indole-3-acetate + LEU c  (cytosol)
   Genes: GN7V-60371

benzoyl-CoA degradation I (aerobic)
1. Succinyl-CoA:acetyl-CoA C-acyltransferase
   acetyl-CoA + succinyl-CoA → CoA + 3-oxoadipyl-CoA  (cytosol)
   Genes: GN7V-65954

UDP-alpha-D-galacturonate biosynthesis II (from D-galacturonate)
1. UTP:1-Phospho-alpha-D-galacturonate uridylyltransferase
   H+ + UTP c + α-D-galacturonate 1-phosphate → diphosphate + UDP-α-D-galacturonate  (cytosol)

cis-zeatin biosynthesis
1. rxn07868
   H2O + cis-zeatin riboside monophosphate → phosphate + cis-zeatin riboside  (cytosol)
2. rxn07869
   H2O + cis-zeatin riboside → D-ribofuranose + cis-zeatin  (cytosol)

L-lysine biosynthesis III
1. rxn03012
   H+ + H2O + (S)-2,3,4,5-tetrahydrodipicolinate ⇌ L-α-amino-ε-keto-pimelate  (cytosol)

monoterpene biosynthesis
1. (E)-beta-ocimene synthase
   geranyl diphosphate → diphosphate + (E)-β-ocimene  (cytosol)
   Genes: GN7V-59076 or GN7V-42016

oleoresin monoterpene volatiles biosynthesis
1. geranyl-diphosphate diphosphate-lyase (cyclizing; tricyclene-forming)
   geranyl diphosphate → diphosphate + tricyclene  (cytosol)
   Genes: GN7V-59076 or GN7V-42016

chlorophyll a biosynthesis II
1. chlorophyllide-a:NADP+ oxidoreductase
   NADP+ + chlorophyllide a → H+ + NADPH + divinylchlorophyllide a  (cytosol)
   Genes: GN7V-61604 or GN7V-42205 or GN7V-65545 or GN7V-66079 or GN7V-66650

Polyketide sugar unit biosynthesis
1. RXN-5461
   H+ + NADPH + dTDP-4-dehydro-6-deoxy-α-D-glucopyranose → NADP+ + dTDP-β-L-rhamnose  (cytosol)
   Genes: GN7V-50085 or GN7V-49040 or GN7V-63844

choline biosynthesis I
1. Phosphocholine phosphohydrolase
   H2O + phosphocholine → phosphate + choline  (cytosol)
   Genes: GN7V-46444 or GN7V-46090 or GN7V-56475 or GN7V-59272 or GN7V-47792 or GN7V-47565 or GN7V-47076 or GN7V-53102

pyruvate fermentation to ethanol II
1. Pyruvate carboxy-lyase
   H+ + pyruvate → CO2 + ACETALD c  (cytosol)

choline degradation IV
1. RXN-6268
   betaine aldehyde hydrate ⇌ H2O + betaine aldehyde  (cytosol)

beta-alanine biosynthesis I
1. 1,3-Diaminopropane:oxygen oxidoreductase (deaminating)
   oxygen + H2O + propane-1,3-diamine → hydrogen peroxide + 3-aminopropanal + ammonium  (cytosol)

gibberellin biosynthesis IV (Gibberella fujikuroi)
1. RXN-6545
   H+ + NADPH + oxygen + gibberellin A12-aldehyde → NADP+ + H2O + gibberellin A14-aldehyde  (cytosol)
   Genes: GN7V-65073

L-asparagine degradation II
1. 2-Oxosuccinamate amidohydrolase
   H2O + 2-oxosuccinamate → OXALACETIC ACID c + ammonium  (cytosol)

p-cymene degradation
1. p-cymene methyl hydroxylase
   H+ + NADH + oxygen + p-cymene → NAD c + H2O + p-cumic alcohol  (cytosol)
   Genes: GN7V-65451

superpathway of benzoxazinoid glucosides biosynthesis
1. 2,4-dihydroxy-1,4-benzoxazin-3-one-glucoside dioxygenase
   oxygen + 2-oxoglutarate + DIBOA-β-D-glucoside → CO2 + succinate + TRIBOA-β-D-glucoside  (cytosol)
   Genes: GN7V-47463
2. 2,4,7-trihydroxy-1,4-benzoxazin-3-one-glucoside 7-O-methyltransferase
   S-adenosyl-L-methionine + TRIBOA-β-D-glucoside → H+ + S-adenosyl-L-homocysteine + DIMBOA-β-D-glucoside  (cytosol)